firefly bioluminescence in an organism or community that the file does not name
Subsystem of metaCycRxns (SysBioChalmers/RAVEN), a genome-scale metabolic model of an organism or community that the file does not name. It holds 14 reactions.

- D-firefly luciferyl-CoA ⇌ (R)-4,5-dihydro-2-(6-hydroxy-1,3-benzothiazol-2-yl)thiazole-4-carboxyl-CoA. RXN-18850, no gene assigned.
- Ursin + H2O → D-Glucose + Quinol. RXN-18846 (EC 3.2.1.21), no gene assigned.
- 2 Quinol + O2 → 2 Chinone + 2 H2O. Hydroquinone:oxygen oxidoreductase (EC 1.14.18.1), no gene assigned.
- L-Cysteine + Chinone → 2-amino-3-[(2,5-dihydroxyphenyl)sulfanyl]propanoate. RXN-18844, no gene assigned.
- 4 an oxidized electron carrier + 2-amino-3-[(2,5-dihydroxyphenyl)sulfanyl]propanoate + L-Cysteine → CO2 + (4R)-2-(6-hydroxy-1,3-benzothiazol-2-yl)-4,5-dihydro-1,3-thiazole-4-carboxylate + 4 A(H2) + H+ + H2O. RXN-18843, no gene assigned.
- ATP + (4R)-2-(6-hydroxy-1,3-benzothiazol-2-yl)-4,5-dihydro-1,3-thiazole-4-carboxylate + H+ → (L-firefly luciferyl)adenylate + PPi. RXN-18841, no gene assigned.
- CoA + (L-firefly luciferyl)adenylate → AMP + (R)-4,5-dihydro-2-(6-hydroxy-1,3-benzothiazol-2-yl)thiazole-4-carboxyl-CoA + H+. RXN-18842, no gene assigned.
- Oxidized Photinus luciferin + A(H2) + H2O → an oxidized electron carrier + 2-cyano-6-hydroxybenzothiazole + H+ + Thioglycolate. RXN-18845, no gene assigned.
- an oxidized electron carrier + 2-cyano-6-hydroxybenzothiazole + L-Cysteine → NH3 + (4R)-2-(6-hydroxy-1,3-benzothiazol-2-yl)-4,5-dihydro-1,3-thiazole-4-carboxylate + A(H2). RXN-18839, no gene assigned.
- D-firefly luciferyl-CoA + H2O → CoA + Photinus luciferin + H+. RXN-18840 (EC 3.1.2.20), no gene assigned.
- ATP + Photinus luciferin + H+ → (D-firefly luciferyl)adenylate + PPi. RXN-18847, no gene assigned.
- (D-firefly luciferyl)adenylate + O2 → AMP + firefly oxyluciferin-dioxetanone + hn + H+. RXN-18877, no gene assigned.
- firefly oxyluciferin-dioxetanone → CO2 + Oxidized Photinus luciferin. RXN-18848, no gene assigned.
- Oxidized Photinus luciferin → Oxidized Photinus luciferin + hn. Cyclic Electron Transport Chain, no gene assigned.